One subsystem of EMBL GEMs Kingella oralis ATCC 51147, a genome-scale metabolic model of Kingella oralis ATCC 51147: 117 reactions and 89 genes.
The model file names no subsystems; reactions are grouped by the subsystem or pathway that their identifiers have in BiGG, VMH, KEGG or MetaCyc, so a group may be only a fragment of its pathway.

reaction | equation | compartment | EC | gene rule | PMID
4-Hydroxy-L-threonine kinase | 4-Hydroxy-L-threonine + ATP => ADP + H+ + O-Phospho-4-hydroxy-L-threonine | cytosol | 2.7.1 | - | -
O-Phospho-4-hydroxy-L-threonine:2-oxoglutarate aminotransferase | L-Glutamate + 2-Oxo-3-hydroxy-4-phosphobutanoate <=> 2-Oxoglutarate + O-Phospho-4-hydroxy-L-threonine | cytosol | 2.6.1.52 | serC | -
4-aminobenzoate synthase | 4-amino-4-deoxychorismate => 4-Aminobenzoate + H+ + Pyruvate | cytosol | 4.1.3.38 | mltG | -
Dihydropteroate synthase | 4-Aminobenzoate + 6-hydroxymethyl-dihydropterin pyrophosphate => Dihydropteroate + Diphosphate | cytosol | 2.5.1.15 | folP | -
Dihydrofolate synthase | ATP + Dihydropteroate + L-Glutamate => ADP + 7,8-Dihydrofolate + H+ + Phosphate | cytosol | 6.3.2.17 | WP_003794188.1 | -
Dihydrofolate reductase | 7,8-Dihydrofolate + H+ + NADPH <=> NADP+ + 5,6,7,8-Tetrahydrofolate | cytosol | 1.5.1.3 | H3L93_RS06255 | -
1-deoxy-D-xylulose 5-phosphate synthase | Glyceraldehyde 3-phosphate + H+ + Pyruvate => CO2 + 1-deoxy-D-xylulose 5-phosphate | cytosol | 2.2.1.7 | WP_003793907.1 | -
1-deoxy-D-xylulose reductoisomerase | 1-deoxy-D-xylulose 5-phosphate + H+ + NADPH => 2-C-methyl-D-erythritol 4-phosphate + NADP+ | cytosol | 1.1.1.267 | ispC | -
2-C-methyl-D-erythritol 4-phosphate cytidylyltransferase | 2-C-methyl-D-erythritol 4-phosphate + CTP + H+ => 4-(cytidine 5'-diphospho)-2-C-methyl-D-erythritol + Diphosphate | cytosol | 2.7.7.60 | ispD | -
4-(cytidine 5'-diphospho)-2-C-methyl-D-erythritol kinase | 4-(cytidine 5'-diphospho)-2-C-methyl-D-erythritol + ATP => 2-phospho-4-(cytidine 5'-diphospho)-2-C-methyl-D-erythritol + ADP + H+ | cytosol | 2.7.1.148 | ispE | -
2-C-methyl-D-erythritol 2,4-cyclodiphosphate synthase | 2-phospho-4-(cytidine 5'-diphospho)-2-C-methyl-D-erythritol => 2-C-methyl-D-erythritol 2,4-cyclodiphosphate + CMP | cytosol | 4.6.1.12 | ispF | -
2C-methyl-D-erythritol 2,4 cyclodiphosphate dehydratase | 2-C-methyl-D-erythritol 2,4-cyclodiphosphate + NADH => 1-hydroxy-2-methyl-2-(E)-butenyl 4-diphosphate + H2O + NAD+ | cytosol | - | ispG | -
1-hydroxy-2-methyl-2-(E)-butenyl 4-diphosphate reductase (dmpp) | H+ + 1-hydroxy-2-methyl-2-(E)-butenyl 4-diphosphate + NADH => Dimethylallyl diphosphate + H2O + NAD+ | cytosol | 1.17.1.2 | rpsA or ispH | -
Dimethylallyltranstransferase | Dimethylallyl diphosphate + Isopentenyl diphosphate => Geranyl diphosphate + Diphosphate | cytosol | 2.5.1.1 | H3L93_RS12090 | -
Geranyltranstransferase | Geranyl diphosphate + Isopentenyl diphosphate => Farnesyl diphosphate + Diphosphate | cytosol | 2.5.1.10 | hpnD or H3L93_RS12090 | -
Octaprenyl pyrophosphate synthase | Farnesyl diphosphate + 5 Isopentenyl diphosphate => All-trans-Octaprenyl diphosphate + 5 Diphosphate | cytosol | 2.5.1.90 | H3L93_RS12030 | -
1,4-dihydroxy-2-naphthoate octaprenyltransferase | 1,4-Dihydroxy-2-naphthoate + All-trans-Octaprenyl diphosphate => 2-Demethylmenaquinone 8 + CO2 + H+ + Diphosphate | cytosol | - | menA | -
S-adenosylmethione:2-demethylmenaquinone methyltransferase | 2-Demethylmenaquinone 8 + S-Adenosyl-L-methionine => S-Adenosyl-L-homocysteine + H+ + Menaquinone 8 | cytosol | - | ubiE | -
L-aspartate oxidase | L-Aspartate + Menaquinone 8 => H+ + Iminoaspartate + Menaquinol 8 | cytosol | - | H3L93_RS09030 | -
Quinolinate synthase | Dihydroxyacetone phosphate + Iminoaspartate => 2 H2O + Phosphate + Quinolinate | cytosol | 2.5.1.72 | - | -
Nicotinate-nucleotide diphosphorylase (carboxylating) | 2 H+ + 5-Phospho-alpha-D-ribose 1-diphosphate + Quinolinate => CO2 + Nicotinate D-ribonucleotide + Diphosphate | cytosol | 2.4.2.19 | - | -
1,4-dihydroxy-2-naphthoate octaprenyltransferase | 1,4-Dihydroxy-2-naphthoate + H+ + All-trans-Octaprenyl diphosphate => 2-Demethylmenaquinol 8 + CO2 + Diphosphate | cytosol | 2.5.1.74 | menA | -
S-adenosylmethione:2-demthylmenaquinole methyltransferase (menaquinone 8) | 2-Demethylmenaquinol 8 + S-Adenosyl-L-methionine => S-Adenosyl-L-homocysteine + H+ + Menaquinol 8 | cytosol | 2.1.1.163 | H3L93_RS07210 or ubiE | -
Hydroxybenzoate octaprenyltransferase | 4-Hydroxybenzoate + All-trans-Octaprenyl diphosphate => 3-Octaprenyl-4-hydroxybenzoate + Diphosphate | cytosol | 2.5.1.39 | WP_081446083.1 | -
Octaprenyl-hydroxybenzoate decarboxylase | 3-Octaprenyl-4-hydroxybenzoate + H+ => 2-Octaprenylphenol + CO2 | cytosol | 4.1.1.98 | H3L93_RS12370 or ubiD or (H3L93_RS12370 and ubiD) | -
2-Octaprenylphenol hydroxylase | 2-Octaprenylphenol + 0.5 O2 => 2-Octaprenyl-6-hydroxyphenol | cytosol | - | ubiB | -
Undecaprenyl diphosphate synthase | Farnesyl diphosphate + 8 Isopentenyl diphosphate => 8 Diphosphate + Undecaprenyl diphosphate | cytosol | 2.5.1, 2.5.1.31, 2.5.1. | WP_040558826.1 | -
1-hydroxy-2-methyl-2-(E)-butenyl 4-diphosphate reductase (ipdp) | H+ + 1-hydroxy-2-methyl-2-(E)-butenyl 4-diphosphate + NADH => H2O + Isopentenyl diphosphate + NAD+ | cytosol | 1.17.1.2 | rpsA or ispH | -
Aspartate 1-decarboxylase | L-Aspartate + H+ => Beta-Alanine + CO2 | cytosol | 4.1.1.15 | panD | -
Pantothenate synthase | Beta-Alanine + ATP + (R)-Pantoate => AMP + H+ + (R)-Pantothenate + Diphosphate | cytosol | 6.3.2.1 | panC | -
Pantothenate kinase | ATP + (R)-Pantothenate => D-4'-Phosphopantothenate + ADP + H+ | cytosol | 2.7.1.33 | - | -
Phosphopantothenate-cysteine ligase | D-4'-Phosphopantothenate + CTP + L-Cysteine => N-((R)-4-Phosphopantothenoyl)-L-cysteine + CMP + H+ + Diphosphate | cytosol | 6.3.2.5 | coaBC | -
Phosphopantothenoylcysteine decarboxylase | N-((R)-4-Phosphopantothenoyl)-L-cysteine + H+ => CO2 + Pantetheine 4'-phosphate | cytosol | 4.1.1.36 | WP_003795535.1 or coaBC | -
Pantetheine-phosphate adenylyltransferase | ATP + H+ + Pantetheine 4'-phosphate => Dephospho-CoA + Diphosphate | cytosol | 2.7.7.3 | coaD | -
Dephospho-CoA kinase | ATP + Dephospho-CoA => ADP + CoA + H+ | cytosol | 2.7.1.24 | coaE | -
L-aspartate oxidase | L-Aspartate + Ubiquinone-8 => H+ + Iminoaspartate + Ubiquinol-8 | cytosol | - | H3L93_RS09030 | -
L-aspartate oxidase | L-Aspartate + Fumarate => H+ + Iminoaspartate + Succinate | cytosol | 1.5.99 | H3L93_RS09030 | -
L-aspartate oxidase | L-Aspartate + O2 => H+ + Hydrogen peroxide + Iminoaspartate | cytosol | 1.4.3.16 | H3L93_RS09030 | -
Biotin synthase (ala-L producing) | L-Cysteine + Dethiobiotin => L-Alanine + Biotin + 2 H+ | cytosol | - | bioB | -
Alanine transaminase | L-Alanine + Pyridoxal 5'-phosphate => Pyridoxamine 5'-phosphate + Pyruvate | cytosol | - | glyA | -
Hypothetical enyme | H2O + Pyridoxamine 5'-phosphate => Phosphate + Pyridoxamine | cytosol | 3.1.3.74 | - | -
Pyridoxamine 5'-phosphate oxidase | H2O + O2 + Pyridoxamine 5'-phosphate => Hydrogen peroxide + Ammonium + Pyridoxal 5'-phosphate | cytosol | 1.4.3.5 | pdxH | -
D-alanine transaminase | D-Alanine + Pyridoxal 5'-phosphate => Pyridoxamine 5'-phosphate + Pyruvate | cytosol | - | glyA | -
Pyridoxal 5-phosphate phosphatase | H2O + Pyridoxal 5'-phosphate => Phosphate + Pyridoxal | cytosol | 3.1.3.74 | H3L93_RS09435 | -
Pyridoxal kinase | ATP + Pyridoxal => ADP + H+ + Pyridoxal 5'-phosphate | cytosol | 2.7.1.35 | - | -
Biotin synthase | Dethiobiotin + 2 Sulfur <=> Biotin + Hydrogen sulfide | cytosol | 2.8.1.6 | - | -
Biotin synthase | S-Adenosyl-L-methionine + Dethiobiotin + Sulfur => Biotin + 5'-Deoxyadenosine + H+ + L-Methionine | cytosol | 2.8.1.6 | bioB | -
5'-deoxyadenosine nuclosidase | 5'-Deoxyadenosine + H2O => 5'-deoxyribose + Adenine | cytosol | - | WP_003794473.1 | -
Cyclic pyranopterin monophosphate synthase | GTP + H2O => Cyclic pyranopterin monophosphate + Diphosphate | cytosol | 4.1.99.18 | moaA and moaC | -
Molybdopterin synthase | Cyclic pyranopterin monophosphate + Cu2+ + 2 MoaD Protein with thiocarboxylate => 5 H+ + 2 MoaD Protein with carboxylate + Molybdopterin | cytosol | - | - | -
Molybdopterin synthase sulfurylase | ATP + H+ + MoaD Protein with carboxylate => MoaD Protein with bound AMP + Diphosphate | cytosol | - | H3L93_RS08680 | -
MoaD sulfuration (nadh, assumed) | IscS with bound sulfur + MoaD Protein with bound AMP + NADH => AMP + IscS sulfur acceptor protein + MoaD Protein with thiocarboxylate + NAD+ | cytosol | - | - | -
ISC Cysteine desulfuration | L-Cysteine + IscS sulfur acceptor protein => L-Alanine + IscS with bound sulfur | cytosol | - | H3L93_RS02490 | -
ISC [2Fe-2S] regeneration | [2Fe-1S] desulfurated iron-sulfur cluster + IscS with bound sulfur + IscU scaffold protein => 4 H+ + IscS sulfur acceptor protein + IscU with bound [2Fe-2S] cluster | cytosol | - | H3L93_RS02490 and iscU | -
ISC [2Fe-2S] Synthesis II | FADH2 + 2 Fe2+ + 2 IscS with bound sulfur + IscU with bound [2Fe-2S] cluster => FAD + 6 H+ + 2 IscS sulfur acceptor protein + IscU with two bound [2Fe-2S] clusters | cytosol | - | cyaY and H3L93_RS02490 and iscU | -
ISC [4Fe-4S] Reduction | FADH2 + 2 H+ + IscU with two bound [2Fe-2S] clusters => FAD + IscU with bound [4Fe-4S] cluster | cytosol | - | iscU | -
ISC [4Fe-4S] Transfer | 4 H+ + IscU with bound [4Fe-4S] cluster => [4Fe-4S] iron-sulfur cluster + IscU scaffold protein | cytosol | - | iscU and iscA | -
Iron-sulfur cluster damage (peroxide, spontaneous) | 2 [4Fe-4S] iron-sulfur cluster + 2 H+ + Hydrogen peroxide => 2 [3Fe-4S] damaged iron-sulfur cluster + 2 Fe3+ + 2 H2O | cytosol | - | none (spontaneous) | -
Iron-sulfur cluster repair | [3Fe-4S] damaged iron-sulfur cluster + Fe2+ => [4Fe-4S] iron-sulfur cluster | cytosol | - | H3L93_RS10800 | -
Lipoate synthase | [4Fe-4S] iron-sulfur cluster + 2 S-Adenosyl-L-methionine + H+ + NAD+ + Octanoate (protein bound) => [2Fe-2S] iron-sulfur cluster + 2 5'-Deoxyadenosine + 2 Fe2+ + Lipoate (protein bound) + 2 L-Methionine + NADH | cytosol | - | lipA | -
Biotin synthase | [2Fe-2S] iron-sulfur cluster + S-Adenosyl-L-methionine + Dethiobiotin => [2Fe-1S] desulfurated iron-sulfur cluster + Biotin + 5'-Deoxyadenosine + H+ + L-Methionine | cytosol | - | bioB | -
Ferrochelatase | Fe2+ + Protoporphyrin => 2 H+ + Protoheme | cytosol | 4.99.1.1 | hemH | -
ISC [2Fe-2S] Transfer | 4 H+ + IscU with bound [2Fe-2S] cluster => [2Fe-2S] iron-sulfur cluster + IscU scaffold protein | cytosol | - | iscU and iscA | -
Molybdopterin adenylyltransferase | ATP + H+ + Molybdopterin => Adenylated molybdopterin + Diphosphate | cytosol | 2.7.7.75 | moaB | -
Bis-molybdenum cofactor synthase | Molybdenum cofactor + Adenylated molybdopterin => AMP + Bis-molybdenum cofactor + Cu2+ | cytosol | - | moeA | -
Bis-molybdopterin guanine dinucleotide synthase (single GDP) | Bis-molybdenum cofactor + GTP + H+ => Bis-molybdopterin mono-guanine dinucleotide + Diphosphate | cytosol | - | mobA | -
Bis-molybdopterin guanine dinucleotide synthase | Bis-molybdopterin mono-guanine dinucleotide + GTP + H+ => Bis-molybdopterin guanine dinucleotide + Diphosphate | cytosol | - | mobA | -
Molybdenum cofactor synthase | 2 H+ + Molybdate + Adenylated molybdopterin => AMP + Cu2+ + H2O + Molybdenum cofactor | cytosol | - | moeA | -
3,4-Dihydroxy-2-butanone-4-phosphate synthase | D-Ribulose 5-phosphate => 3,4-dihydroxy-2-butanone 4-phosphate + Formate + H+ | cytosol | 4.1.99.12 | WP_003793473.1 or WP_003797918.1 | -
Riboflavin synthase | 4-(1-D-Ribitylamino)-5-aminouracil + 3,4-dihydroxy-2-butanone 4-phosphate => 6,7-Dimethyl-8-(1-D-ribityl)lumazine + 2 H2O + Phosphate | cytosol | 2.5.1.78 | H3L93_RS07570 or ribH | -
Riboflavin synthase | 2 6,7-Dimethyl-8-(1-D-ribityl)lumazine => 4-(1-D-Ribitylamino)-5-aminouracil + Riboflavin | cytosol | 2.5.1.9 | ribH | -
Riboflavin kinase | ATP + Riboflavin => ADP + FMN + H+ | cytosol | 2.7.1.26 | ribF | -
FMN adenylyltransferase | ATP + FMN + H+ => FAD + Diphosphate | cytosol | 2.7.7.2 | ribF | -
FMN reductase | FMN + H+ + NADH => Reduced FMN + NAD+ | cytosol | 1.5.1.42 | H3L93_RS11860 | -
Erythrose 4-phosphate dehydrogenase | D-Erythrose 4-phosphate + H2O + NAD+ <=> 4-Phospho-D-erythronate + 2 H+ + NADH | cytosol | 1.2.1.72 | - | -
Erythronate 4-phosphate (4per) dehydrogenase | 4-Phospho-D-erythronate + NAD+ <=> H+ + NADH + 2-Oxo-3-hydroxy-4-phosphobutanoate | cytosol | 1.1.1.290 | - | -
GDP diphosphokinase | ATP + GDP => AMP + H+ + Guanosine 3',5'-bis(diphosphate) | cytosol | 2.7.6.5 | H3L93_RS06665 or H3L93_RS00610 | -
Guanosine-3',5'-bis(diphosphate) 3'-diphosphatase | H2O + Guanosine 3',5'-bis(diphosphate) => GDP + Diphosphate | cytosol | 3.1.7.2 | H3L93_RS06665 | -
Gamma-glutamylcysteine synthetase | ATP + L-Cysteine + L-Glutamate => ADP + Gamma-L-Glutamyl-L-cysteine + H+ + Phosphate | cytosol | 6.3.2.2 | - | -
Glutathione synthetase | ATP + Gamma-L-Glutamyl-L-cysteine + Glycine => ADP + Reduced glutathione + H+ + Phosphate | cytosol | 6.3.2.3 | gshB | -
Glutathione oxidoreductase | Oxidized glutathione + H+ + NADPH <=> 2 Reduced glutathione + NADP+ | cytosol | 1.8.1.7 | - | -
GTP cyclohydrolase I | GTP + H2O => 2-Amino-4-hydroxy-6-(erythro-1,2,3-trihydroxypropyl)dihydropteridine triphosphate + Formate + H+ | cytosol | 3.5.4.16 | queF or folE2 | -
Dihydroneopterin triphosphate pyrophosphatase | 2-Amino-4-hydroxy-6-(erythro-1,2,3-trihydroxypropyl)dihydropteridine triphosphate + H2O => Dihydroneopterin monophosphate + H+ + Diphosphate | cytosol | 3.6.1.67 | H3L93_RS09610 or H3L93_RS07640 or H3L93_RS07560 or nudB or recQ | -
Dihydroneopterin monophosphate dephosphorylase | Dihydroneopterin monophosphate + H2O => Dihydroneopterin + Phosphate | cytosol | 3.6.1.- | H3L93_RS09610 or H3L93_RS07640 or recQ | -
Dihydroneopterin aldolase reversible | Dihydroneopterin <=> 6-hydroxymethyl dihydropterin + Glycolaldehyde | cytosol | 4.1.2.25 | folB | -
6-hydroxymethyl-dihydropterin pyrophosphokinase | 6-hydroxymethyl dihydropterin + ATP => 6-hydroxymethyl-dihydropterin pyrophosphate + AMP + H+ | cytosol | 2.7.6.3 | folK | -
GTP cyclohydrolase II (25drapp) | GTP + 3 H2O => 2,5-Diamino-6-(ribosylamino)-4-(3H)-pyrimidinone 5'-phosphate + Formate + 2 H+ + Diphosphate | cytosol | 3.5.4.25 | WP_003793473.1 or WP_003797918.1 | -
Diaminohydroxyphosphoribosylaminopryrimidine deaminase (25drapp) | 2,5-Diamino-6-(ribosylamino)-4-(3H)-pyrimidinone 5'-phosphate + H+ + H2O => 5-Amino-6-(5'-phosphoribosylamino)uracil + Ammonium | cytosol | 3.5.4.26 | ribD | -
5-amino-6-(5-phosphoribosylamino)uracil reductase | 5-Amino-6-(5'-phosphoribosylamino)uracil + H+ + NADPH => 5-Amino-6-(5'-phosphoribitylamino)uracil + NADP+ | cytosol | 1.1.1.193 | ribD | -
Pyrimidine phosphatase | 5-Amino-6-(5'-phosphoribitylamino)uracil + H2O => 4-(1-D-Ribitylamino)-5-aminouracil + Phosphate | cytosol | 3.1.3.- | - | -
GTP diphosphokinase | ATP + GTP => AMP + Guanosine 3'-diphosphate 5'-triphosphate + H+ | cytosol | 2.7.6.5 | H3L93_RS00610 | -
Guanosine 3'-diphosphate 5'-triphosphate 3'-diphosphatase | Guanosine 3'-diphosphate 5'-triphosphate + H2O => GTP + Diphosphate | cytosol | 3.1.7.2 | H3L93_RS06665 | -
Guanosine-5'-triphosphate,3'-diphosphate diphosphatase | Guanosine 3'-diphosphate 5'-triphosphate + H2O => H+ + Phosphate + Guanosine 3',5'-bis(diphosphate) | cytosol | 3.6.1.40 | ppx | -
Lipoyl(octanoyl) transferase | H+ + Octanoyl-ACP (n-C8:0ACP) => Acyl carrier protein + Octanoate (protein bound) | cytosol | - | lipB | -
3-methyl-2-oxobutanoate hydroxymethyltransferase | 3-Methyl-2-oxobutanoate + H2O + 5,10-Methylenetetrahydrofolate => 2-Dehydropantoate + 5,6,7,8-Tetrahydrofolate | cytosol | 2.1.2.11 | panB | -
2-dehydropantoate 2-reductase | 2-Dehydropantoate + H+ + NADPH => NADP+ + (R)-Pantoate | cytosol | 1.1.1.169 | - | -
NAD diphosphatase | H2O + NAD+ => AMP + 2 H+ + NMN | cytosol | 3.6.1.9 | WP_003793336.1 | -
Nicotinamide-nucleotide adenylyltransferase | ATP + H+ + NMN => NAD+ + Diphosphate | cytosol | 2.7.7.18 | nadD | -
NAD kinase | ATP + NAD+ => ADP + H+ + NADP+ | cytosol | 2.7.1.23 | H3L93_RS08335 | -
NAD nucleosidase | H2O + NAD+ => ADPribose + H+ + Nicotinamide | cytosol | 3.5.1.- | - | -
Nicotinamidase | H2O + Nicotinamide => Nicotinate + Ammonium | cytosol | 3.5.1.19 | H3L93_RS11615 | -
Nicotinic acid mononucleotide pyrophosphorylase | ATP + H2O + Nicotinate + 5-Phospho-alpha-D-ribose 1-diphosphate => ADP + Nicotinate D-ribonucleotide + Phosphate + Diphosphate | cytosol | 6.3.4.21 | WP_003793757.1 | -
NAD synthase (nh3) | ATP + Deamino-NAD+ + Ammonium => AMP + H+ + NAD+ + Diphosphate | cytosol | 6.3.1.5 | nadE | -
Naphthoate synthase | O-Succinylbenzoyl-CoA => CoA + 1,4-Dihydroxy-2-naphthoate | cytosol | 4.1.3.36 | - | -
Pyridoxine kinase | ATP + Pyridoxine => ADP + H+ + Pyridoxine 5'-phosphate | cytosol | 2.7.1.35 | - | -
Pyridoxine 5'-phosphate oxidase | O2 + Pyridoxine 5'-phosphate => Hydrogen peroxide + Pyridoxal 5'-phosphate | cytosol | 1.4.3.5 | pdxH | -
Thiamine kinase | ATP + Thiamin => ADP + H+ + Thiamin monophosphate | cytosol | 2.7.1.89 | - | -
Thiamine-phosphate kinase | ATP + Thiamin monophosphate => ADP + Thiamine diphosphate | cytosol | 2.7.4.16 | thiL | -
Oxygen Independent coproporphyrinogen-III oxidase | 2 S-Adenosyl-L-methionine + Coproporphyrinogen III => 2 CO2 + 2 5'-Deoxyadenosine + 2 L-Methionine + Protoporphyrinogen IX | cytosol | 1.3.99.22 | hemN or hemW | -
Protoporphyrinogen oxidase (aerobic) | 1.5 O2 + Protoporphyrinogen IX => 3 H2O + Protoporphyrin | cytosol | 1.3.3.4 | H3L93_RS11475 or prmC | -
Glutamate-1-semialdehyde aminotransferase | L-Glutamate 1-semialdehyde <=> 5-Amino-4-oxopentanoate | cytosol | 5.4.3.8 | WP_003793126.1 | -
Porphobilinogen synthase | 2 5-Amino-4-oxopentanoate => H+ + 2 H2O + Porphobilinogen | cytosol | 4.2.1.24 | hemB | -
Hydroxymethylbilane synthase | H2O + 4 Porphobilinogen => Hydroxymethylbilane + 4 Ammonium | cytosol | 4.3.1.8 | hemC | -
Uroporphyrinogen-III synthase | Hydroxymethylbilane => H2O + Uroporphyrinogen III | cytosol | 4.2.1.75 | WP_003794809.1 | -
Uroporphyrinogen decarboxylase (uroporphyrinogen III) | 4 H+ + Uroporphyrinogen III => 4 CO2 + Coproporphyrinogen III | cytosol | 4.1.1.37 | hemE | -
Glutamyl-tRNA reductase | L-Glutamyl-tRNA(Glu) + H+ + NADPH => L-Glutamate 1-semialdehyde + NADP+ + TRNA (Glu) | cytosol | 1.2.1.70 | hemA | -
Glutamyl-tRNA synthetase | ATP + L-Glutamate + TRNA (Glu) => AMP + L-Glutamyl-tRNA(Glu) + Diphosphate | cytosol | 6.1.1.24 | gltX | -

Genes: WP_003794473.1, mltG, glyA, H3L93_RS07210, ubiE, ribD, panD, H3L93_RS09030, moeA, mobA, bioB, ispE, moaA, moaC, hemN, hemW, WP_003793473.1, WP_003797918.1, H3L93_RS06255, WP_003794188.1, menA, folB, folP, H3L93_RS12090, rpsA, ispH, H3L93_RS09610, H3L93_RS07640, recQ, H3L93_RS07560, nudB, coaE, ispC, WP_003793907.1, hemH, H3L93_RS10800, ribF, H3L93_RS11860, WP_003793126.1, H3L93_RS06665, H3L93_RS00610, hemA, gltX, hpnD, gshB, queF, folE2, ppx, WP_081446083.1, hemC, folK, H3L93_RS02490, iscU, cyaY, iscA, lipB, lipA, ispG, ispF, ispD, panB, moaB, H3L93_RS08680, WP_003793336.1, H3L93_RS08335, nadE, WP_003793757.1, nadD, H3L93_RS11615, H3L93_RS12030, serC, H3L93_RS12370, ubiD, ubiB, panC, pdxH, hemB, WP_003795535.1, coaBC, H3L93_RS11475, prmC, coaD, H3L93_RS09435, H3L93_RS07570, ribH, thiL, WP_040558826.1, WP_003794809.1, hemE

Subsystem: Cofactor and Prosthetic Group Biosynthesis